Vitamin B6 metabolism in Clostridium acetobutylicum DSM 1731
Subsystem of Path2Models BMID000000141349, a genome-scale metabolic model of Clostridium acetobutylicum DSM 1731. It holds 10 reactions and 5 genes.
The model assigns no subsystems; reactions are grouped by the KEGG pathway of their KEGG reaction, so a group may be only a fragment of its pathway. Arrows are two-way because the pipeline did not curate directions.

reaction | equation | compartment | EC | gene rule | PMID
ATP:pyridoxal 5'-phosphotransferase | H(+) + pyridoxamine 5'-phosphate(1-) + ADP ⇌ ATP + pyridoxaminium(1+) | intracellular | 2.7.1.35 | SMB_RS08375 [SMB_G1647] or MetaCyc_GIVN_1690_MONOMER | -
pyridoxamine-5'-phosphate phosphohydrolase | H2O + pyridoxamine 5'-phosphate(1-) ⇌ pyridoxaminium(1+) + phosphate | intracellular | 3.1.3.74 | SMB_RS08375 [SMB_G1647] | -
ATP:pyridoxine 5'-phosphotransferase | H(+) + pyridoxine 5'-phosphate(2-) + ADP ⇌ ATP + pyridoxine | intracellular | 2.7.1.-, 2.7.1.35 | SMB_RS08375 [SMB_G1647] | -
pyridoxine-5'-phosphate phosphohydrolase | H2O + pyridoxine 5'-phosphate(2-) ⇌ pyridoxine + phosphate | intracellular | 3.1.3.74 | SMB_RS08375 [SMB_G1647] | -
O-Phospho-4-hydroxy-L-threonine phospho-lyase (adding water) | H2O + 4-(phosphonooxy)-L-threonine ⇌ 4-hydroxy-L-threonine + phosphate | intracellular | 4.2.3.1 | thrC [SMB_G1016] | -
Pyridoxamine-5'-phosphate:oxygen oxidoreductase (deaminating) | H2O + pyridoxamine 5'-phosphate(1-) + dioxygen ⇌ NH4(+) + pyridoxal 5'-phosphate + hydrogen peroxide | intracellular | 1.4.3.5 | - | -
Pyridoxal 5-phosphate synthase | H(+) + pyridoxal 5'-phosphate + 3 H2O + L-glutamate + phosphate ⇌ D-ribulose 5-phosphate(2-) + L-glutamine zwitterion + D-glyceraldehyde 3-phosphate | intracellular | 4.3.3.6 | pdxT [SMB_G0609] or pdxS [SMB_G0608] | -
ATP:pyridoxal 5'-phosphotransferase | H(+) + pyridoxal 5'-phosphate + ADP ⇌ ATP + pyridoxal | intracellular | 2.7.1.35 | SMB_RS08375 [SMB_G1647] | -
pyridoxal-5'-phosphate phosphohydrolase | pyridoxal + phosphate ⇌ pyridoxal 5'-phosphate + H2O | intracellular | 3.1.3.74 | SMB_RS08375 [SMB_G1647] | -
Pyridoxine 5-phosphate:oxygen oxidoreductase | dioxygen + pyridoxine 5'-phosphate(2-) ⇌ pyridoxal 5'-phosphate + hydrogen peroxide | intracellular | 1.4.3.5 | - | -

Genes: pdxT, pdxS, SMB_RS08375, MetaCyc_GIVN_1690_MONOMER, thrC